Miscellaneous in Homo sapiens (part 1 of 6)
Subsystem of Male whole body metabolic reconstruction, Harvetta. (Digital-Metabolic-Twin-Centre/gpuGEM), a genome-scale metabolic model of Homo sapiens. It holds 1193 reactions and 108 genes.

1. "Catalase A, Peroxisomal" (sIEC_CATp), EC 1.11.1.21, 1.11.1.6
   2 Hydrogen peroxide → Oxygen + 2 H2O  (compartment x)
   Genes: CAT

2. Carboxylic Acid Dissociation (sIEC_H2CO3Dm), EC 4.2.1.1
   CO2 + H2O ⇌ Hydrogen Ion + Hydrogen carbonate  (mitochondrion)
   Genes: CA5A or CA5B

3. Oxaloacetate Decarboxylase (sIEC_OAADC), EC 1.1.1.38, 1.1.1.40, 4.1.1.-, 4.1.1.3
   Hydrogen Ion + Oxalacetic acid → Pyruvic acid + CO2  (cytosol)

4. R Group Phosphotase 1 (sIEC_R_group_phosphotase_1), EC 3.1.6.8
   CoA + ATP + R Total → AMP + Pyrophosphate + R Total Coenzyme A  (cytosol)

5. R Group Phosphotase 2 (sIEC_R_group_phosphotase_2)
   CoA + ATP + R Total 2 Position → AMP + Pyrophosphate + R Total 2 Coenzyme A  (cytosol)

6. R Group Phosphotase 3 (sIEC_R_group_phosphotase_3)
   CoA + ATP + R Total 3 Position → AMP + Pyrophosphate + R Total 3 Coenzyme A  (cytosol)

7. Thioredoxin (Ubiquinone 10) Reductase (NADPH) (sIEC_TRDR2)
   Hydrogen Ion + NADPH + Ubiquinone-1 → NADP + QH2  (cytosol)
   Genes: TXNRD1 or TXNRD1 or TXNRD1 or TXNRD1

8. Thioredoxin (Ubiquinone 10) Reductase (NADH) (sIEC_TRDR3)
   Hydrogen Ion + NADH + Ubiquinone-1 → NAD + QH2  (cytosol)
   Genes: TXNRD1 or TXNRD1 or TXNRD1 or TXNRD1

9. R Group Phosphotase 3 (Colon_R_group_phosphotase_3)
   ATP + CoA + R Total 3 Position → AMP + Pyrophosphate + R Total 3 Coenzyme A  (cytosol)

10. "Catalase A, Peroxisomal" (Colon_CATp), EC 1.11.1.21, 1.11.1.6
   2 Hydrogen peroxide → Oxygen + 2 H2O  (compartment x)
   Genes: CAT

11. Decaprenyl Synthase (Colon_DPPS), EC 2.5.1.91
   7 Isopentenyl pyrophosphate + Farnesyl pyrophosphate → 7 Pyrophosphate + All Trans Decaprenyl Diphosphate  (cytosol)

12. Carboxylic Acid Dissociation (Colon_H2CO3Dm), EC 4.2.1.1
   H2O + CO2 → Hydrogen Ion + Hydrogen carbonate  (mitochondrion)
   Genes: CA5A or CA5B

13. Oxalosuccinate:NADP+ Oxidoreductase (Decarboxylating) (Colon_r0083), EC 1.1.1.42
   Hydrogen Ion + Oxalosuccinic acid → Oxoglutaric acid + CO2  (mitochondrion)
   Genes: (IDH3G and IDH3B and IDH3A) or IDH1 or IDH2

14. Propanoate:Coa Ligase (AMP-Forming) (Colon_r0319)
   Hydrogen Ion + ATP + Propionic acid → Pyrophosphate + Propinol adenylate  (mitochondrion)
   Genes: ACSS3 or ACSS2 or ACSS1

15. Propinol Adenylate:Coa Ligase (AMP-Forming) (Colon_r0221), EC 6.2.1.17
   CoA + Propinol adenylate → Hydrogen Ion + Propionyl-CoA + AMP  (mitochondrion)
   Genes: ACSS3 or ACSS2 or ACSS1

16. "Pyruvate:[Dihydrolipoyllysine-Residue Acetyltransferase]-Lipoyllysine 2-Oxidoreductase (Decarboxylating, Acceptor-Acetylating)" (Colon_r0383), EC 1.2.4.1
   Hydrogen Ion + Pyruvic acid + Lipoamide → CO2 + S-Acetyldihydrolipoamide  (mitochondrion)
   Genes: (PDHA1 and PDHB) or PDHA2

17. Acetyl Coenzyme A:Enzyme N6- (Dihydrolipoyl)Lysine S-Acetyltransferase (Colon_r0555), EC 2.3.1.12, 2.3.1.168
   CoA + S-Acetyldihydrolipoamide → Acetyl-CoA + Dihydrolipoamide  (mitochondrion)
   Genes: DLAT

18. Ec:1.1.1.42 (Colon_r0425)
   NAD + Isocitric acid ⇌ Hydrogen Ion + NADH + Oxalosuccinic acid  (mitochondrion)
   Genes: (IDH3G and IDH3B and IDH3A) or IDH1 or IDH2

19. 2-Oxoadipate:Lipoamde 2-Oxidoreductase (Decarboxylating And Acceptor-Succinylating) Lysine Degradation (Colon_r0451), EC 1.2.4.2
   Hydrogen Ion + Oxoadipic acid + Lipoamide → CO2 + S-Glutaryldihydrolipoamide  (mitochondrion)
   Genes: OGDH

20. Glutaryl Coenzyme A:Dihydrolipoamide S-Succinyltransferase Lysine Degradation (Colon_r0557), EC 2.3.1.61
   CoA + S-Glutaryldihydrolipoamide → Glutaryl-CoA + Dihydrolipoamide  (mitochondrion)
   Genes: DLST

21. Inorganic Triphosphatase (Colon_PPA2), EC 3.6.1.25
   H2O + Triphosphate → Hydrogen Ion + Phosphate + Pyrophosphate  (cytosol)

22. Acetate:Coa Ligase (AMP-Forming) (Colon_r0097), EC 6.2.1.1
   Hydrogen Ion + ATP + Acetic acid → Pyrophosphate + Acetyl adenylate  (cytosol)
   Genes: ACSS2 or ACSS1

23. Acetyl Adenylate:Coa Ligase (AMP-Forming) (Colon_r0068), EC 6.2.1.1
   CoA + Acetyl adenylate → Hydrogen Ion + Acetyl-CoA + AMP  (cytosol)
   Genes: ACSS2 or ACSS1

24. UTP:Sedoheptulose 7-Phosphate 1-Phosphotransferase (Colon_r0409)
   Uridine triphosphate + D-Sedoheptulose 7-phosphate ⇌ Hydrogen Ion + Uridine 5'-diphosphate + "Sedoheptulose 1,7-bisphosphate"  (cytosol)
   Genes: PFKL

25. "Sedoheptulose 1, 7-Bisphosphate D-Glyceraldehyde-3-Phosphate-Lyase Carbon Fixation" (Colon_r0407)
   "Sedoheptulose 1,7-bisphosphate" ⇌ Dihydroxyacetone phosphate + D-Erythrose 4-phosphate  (cytosol)
   Genes: ALDOC or ALDOB or ALDOA

26. "Steroyl Coenzyme A, Hydrogen-Donor:Oxygen Oxidoreductase Polyunsaturated Fatty Acid Biosynthesis" (Colon_r0510)
   Oxygen + 2 Hydrogen Ion + Palmityl-CoA + 2 Ferrocytochrome B5 → 2 H2O + Palmitoleyl CoA + 2 Ferricytochrome B5  (cytosol)
   Genes: SCD or SCD5

27. NADH:Ferricytochrome-B5 Oxidoreductase (Colon_r0023)
   NADH + 2 Ferricytochrome B5 → Hydrogen Ion + NAD + 2 Ferrocytochrome B5  (cytosol)
   Genes: CYB5R3 or CYB5R1 or CYB5R2

28. "Steroyl Coenzyme A, Hydrogen-Donor:Oxygen Oxidoreductase Polyunsaturated Fatty Acid Biosynthesis" (Colon_r0511)
   Oxygen + 2 Hydrogen Ion + Stearoyl-CoA + 2 Ferrocytochrome B5 → 2 H2O + Oleoyl-CoA + 2 Ferricytochrome B5  (cytosol)
   Genes: SCD or SCD5

29. CTP:D-Tagatose 6-Phosphate 1-Phosphotransferase (Colon_r0610)
   Cytidine triphosphate + D-Tagatose 6-phosphate ⇌ Hydrogen Ion + CDP + "D-Tagatose 1,6-bisphosphate"  (cytosol)
   Genes: PFKL

30. ITP:D-Tagatose 6-Phosphate 1-Phosphotransferase (Colon_r0611)
   Inosine triphosphate + D-Tagatose 6-phosphate ⇌ Hydrogen Ion + IDP + "D-Tagatose 1,6-bisphosphate"  (cytosol)
   Genes: PFKL

31. S- (Hydroxymethyl)Glutathione Dehydrogenase (Colon_r1378)
   NAD + S-(Hydroxymethyl)glutathione ⇌ Hydrogen Ion + NADH + S-Formylglutathione  (cytosol)
   Genes: ADH5

32. Carboxylic Acid Dissociation (Colon_H2CO3D), EC 4.2.1.1
   H2O + CO2 ⇌ Hydrogen Ion + Hydrogen carbonate  (cytosol)
   Genes: CA5A or CA5B

33. Oxalosuccinate:NADP+ Oxidoreductase (Decarboxylating) Ec:1.1.1.42 (Colon_r0082)
   Hydrogen Ion + Oxalosuccinic acid → Oxoglutaric acid + CO2  (cytosol)
   Genes: IDH1

34. Propanoate:Coa Ligase (AMP-Forming) Ec:6.2.1.1 Ec:6.2.1.17 (Colon_r0318)
   Hydrogen Ion + ATP + Propionic acid → Pyrophosphate + Propinol adenylate  (cytosol)
   Genes: ACSS3 or ACSS2 or ACSS1

35. Propinol Adenylate:Coa Ligase (AMP-Forming) Ec:6.2.1.17 Ec:6.2.1.1 (Colon_r0220)
   CoA + Propinol adenylate → Hydrogen Ion + AMP + Propionyl-CoA  (cytosol)
   Genes: ACSS3 or ACSS2 or ACSS1

36. Isocitrate:NADP+ Oxidoreductase (Decarboxylating) Ec:1.1.1.42 (Colon_r0422)
   NADP + Isocitric acid ⇌ Hydrogen Ion + NADPH + Oxalosuccinic acid  (cytosol)
   Genes: IDH1 or IDH2

37. Alcohol Dehydrogenase (Methanol) (Colon_ALCD1), EC 1.1.1.244
   NAD + Methanol ⇌ Hydrogen Ion + NADH + Formaldehyde  (cytosol)
   Genes: ADH1A or ADH7 or ADH6 or (ADH1B and ADH1A) or (ADH1B and ADH1C) or ADH5 or ADH4 or (ADH1C and ADH1A) or ADH1B or ADHFE1 or PTGR3 or ADH1C or PTGR3

38. S- (Hydroxymethyl)Glutathione Synthase (Colon_r1377)
   Glutathione + Formaldehyde ⇌ S-(Hydroxymethyl)glutathione  (cytosol)

39. D-Glyceraldehyde:NAD+ Oxidoreductase Ec:1.2.1.3 (Colon_r0392)
   H2O + NAD + Glyceraldehyde ⇌ 2 Hydrogen Ion + NADH + Glyceric acid  (cytosol)
   Genes: ALDH3A2 or ALDH2 or ALDH1B1 or ALDH9A1 or ALDH7A1

40. "Inorganic Diphosphatase, Endoplasmic Reticulum" (Colon_PPAer), EC 3.6.1.1
   H2O + Pyrophosphate → Hydrogen Ion + 2 Phosphate  (endoplasmic reticulum)
   Genes: G6PC1 or G6PC3 or G6PC2

41. Methylsterol Monooxygenase (Colon_r1134)
   2 Oxygen + Hydrogen Ion + NADPH + "4,4-Dimethyl-5a-cholesta-8,24-dien-3-b-ol" → 2 H2O + NADP + "4a-Carboxy-4b-methyl-5a-cholesta-8,24-dien-3b-ol"  (endoplasmic reticulum)

42. Hydroxysteroid (17-Beta) Dehydrogenase 7 (Colon_r1135)
   3 Hydrogen Ion + NADP + 3-Keto-4-methylzymosterol ⇌ NADPH + 4a-Methylzymosterol  (endoplasmic reticulum)
   Genes: HSD17B7

43. Peroxidase (Multiple Substrates) (Colon_PRDX), EC 1.11.1.21, 1.11.1.6, 1.11.1.7
   Hydrogen peroxide + Methanol → 2 H2O + Formaldehyde  (cytosol)
   Genes: EPX or PRDX6

44. Fe (II):Oxygen Oxidoreductase (Colon_r0016), EC 1.16.3.1
   4 Hydrogen Ion + 4 Fe2+ + Oxygen → 2 H2O + 4 Fe3+  (extracellular space)
   Genes: CP or (FTL and FTH1 and CP) or (FTMT)

45. Glycerol:NADP+ Oxidoreductase (Colon_r0246), EC 1.1.1.2, 1.1.1.21, 1.1.1.372, 1.1.1.72
   NADP + Glycerol → Hydrogen Ion + NADPH + Glyceraldehyde  (mitochondrion)
   Genes: AKR1B1 or AKR1A1

46. D-Glyceraldehyde:NAD+ Oxidoreductase (Colon_r0393), EC 1.2.1.3
   H2O + NAD + Glyceraldehyde → 2 Hydrogen Ion + NADH + Glyceric acid  (mitochondrion)
   Genes: ALDH3A2 or ALDH2 or ALDH1B1 or ALDH9A1 or ALDH7A1

47. ATP:(R)-Glycerate 3-Phosphotransferase (Colon_r0340), EC 2.7.1.31
   ATP + Glyceric acid → Hydrogen Ion + ADP + (2R)-2-Hydroxy-3-(phosphonatooxy)propanoate  (mitochondrion)
   Genes: GLYCTK

48. Citrate Hydro-Lyase (Colon_r0317)
   Citric acid ⇌ H2O + cis-Aconitic acid  (mitochondrion)
   Genes: ACO2 or ACO1

49. ATP:Sedoheptulose 7-Phosphate 1-Phosphotransferase (Colon_r0408)
   ATP + D-Sedoheptulose 7-phosphate → Hydrogen Ion + ADP + "Sedoheptulose 1,7-bisphosphate"  (cytosol)
   Genes: PFKL

50. Isocitrate:NADP+ Oxidoreductase (Decarboxylating) (Colon_r0423), EC 1.1.1.42
   NADP + Isocitric acid → Hydrogen Ion + NADPH + Oxalosuccinic acid  (mitochondrion)
   Genes: IDH1 or IDH2

51. Isocitrate:NADP+ Oxidoreductase (Decarboxylating) (Colon_r0424), EC 1.1.1.42
   NADP + Isocitric acid ⇌ Hydrogen Ion + NADPH + Oxalosuccinic acid  (compartment x)
   Genes: IDH1 or IDH2

52. Oxalosuccinate:NADP+ Oxidoreductase (Decarboxylating) (Colon_r0084), EC 1.1.1.42
   Hydrogen Ion + Oxalosuccinic acid → Oxoglutaric acid + CO2  (compartment x)
   Genes: IDH1 or IDH2

53. Isocitrate Hydro-Lyase (Colon_r0426)
   Isocitric acid → H2O + cis-Aconitic acid  (mitochondrion)
   Genes: ACO2 or ACO1

54. "(S)-Methylmalonate Semialdehyde:NAD+ Oxidoreductase Valine, Leucine And Isoleucine Degradation" (Colon_r0642), EC 1.2.1.3
   H2O + NAD + 2-Methyl-3-oxopropanoic acid → 2 Hydrogen Ion + NADH + Methylmalonic acid  (cytosol)
   Genes: ALDH3A2 or ALDH2 or ALDH1B1 or ALDH9A1 or ALDH7A1

55. (S)-3-Hydroxyhexadecanoyl Coenzyme A Hydro-Lyase (Colon_r0716), EC 4.2.1.17
   H2O + (2E)-Hexadecenoyl-CoA → (S)-3-Hydroxyhexadecanoyl-CoA  (mitochondrion)
   Genes: HADHA and EHHADH and ECHS1

56. 3-Hydroxy-2-Methylpropanoyl Coenzyme A Hydrolase (Colon_r0779)
   H2O + 3-Hydroxyisobutyryl Coenzyme A → Hydrogen Ion + CoA + (S)-3-Hydroxyisobutyric acid  (mitochondrion)
   Genes: HIBCH

57. Spontaneous Reaction (Colon_r0795)
   H2O + Thiosulfate → 2 Hydrogen Ion + Sulfate + Hydrogen sulfide  (cytosol)

58. Carbonic Acid Hydro-Lyase (Colon_r1418), EC 4.2.1.1
   Hydrogen Ion + Hydrogen carbonate ⇌ H2O + CO2  (extracellular space)
   Genes: CA12 or CA2 or CA9 or CA14 or CA6 or CA1 or CA4 or CA7 or CA8 or CA13

59. Acyl-CoA Oxidase (Colon_r1446)
   Butyryl-CoA + Ubiquinone-1 → Crotonoyl-CoA + QH2  (mitochondrion)
   Genes: ACOX3 or ACOX1

60. Glycerone Phosphate Phosphohydrolase (Alkaline Optimum) (Colon) (Colon_r0242[luC])
   H2O + Dihydroxyacetone phosphate ⇌ Phosphate + Dihydroxyacetone  (luC)
   Genes: ALPL

61. Carbonic Acid Hydro-Lyase (Colon) (Colon_r1418[luC])
   Hydrogen carbonate + Hydrogen Ion ⇌ H2O + CO2  (luC)
   Genes: CA12 or CA2 or CA9 or CA14 or CA6 or CA1 or CA4 or CA7 or CA8 or CA13

62. R Group Phosphotase 1 (Liver_R_group_phosphotase_1), EC 3.1.6.8
   ATP + CoA + R Total → AMP + Pyrophosphate + R Total Coenzyme A  (cytosol)

63. R Group Phosphotase 3 (Liver_R_group_phosphotase_3)
   ATP + CoA + R Total 3 Position → AMP + Pyrophosphate + R Total 3 Coenzyme A  (cytosol)

64. "Catalase A, Peroxisomal" (Liver_CATp), EC 1.11.1.21, 1.11.1.6
   2 Hydrogen peroxide → Oxygen + 2 H2O  (compartment x)
   Genes: CAT

65. Decaprenyl Synthase (Liver_DPPS), EC 2.5.1.91
   7 Isopentenyl pyrophosphate + Farnesyl pyrophosphate → 7 Pyrophosphate + All Trans Decaprenyl Diphosphate  (cytosol)

66. Carboxylic Acid Dissociation (Liver_H2CO3Dm), EC 4.2.1.1
   H2O + CO2 → Hydrogen Ion + Hydrogen carbonate  (mitochondrion)
   Genes: CA5A or CA5B

67. Oxalosuccinate:NADP+ Oxidoreductase (Decarboxylating) (Liver_r0083), EC 1.1.1.42
   Hydrogen Ion + Oxalosuccinic acid → Oxoglutaric acid + CO2  (mitochondrion)
   Genes: (IDH3G and IDH3B and IDH3A) or IDH1 or IDH2

68. Propanoate:Coa Ligase (AMP-Forming) (Liver_r0319)
   Hydrogen Ion + ATP + Propionic acid → Pyrophosphate + Propinol adenylate  (mitochondrion)
   Genes: ACSS3 or ACSS2 or ACSS1

69. Propinol Adenylate:Coa Ligase (AMP-Forming) (Liver_r0221), EC 6.2.1.17
   CoA + Propinol adenylate → Hydrogen Ion + Propionyl-CoA + AMP  (mitochondrion)
   Genes: ACSS3 or ACSS2 or ACSS1

70. "Pyruvate:[Dihydrolipoyllysine-Residue Acetyltransferase]-Lipoyllysine 2-Oxidoreductase (Decarboxylating, Acceptor-Acetylating)" (Liver_r0383), EC 1.2.4.1
   Hydrogen Ion + Pyruvic acid + Lipoamide → CO2 + S-Acetyldihydrolipoamide  (mitochondrion)
   Genes: (PDHA1 and PDHB) or PDHA2

71. Acetyl Coenzyme A:Enzyme N6- (Dihydrolipoyl)Lysine S-Acetyltransferase (Liver_r0555), EC 2.3.1.12, 2.3.1.168
   CoA + S-Acetyldihydrolipoamide → Acetyl-CoA + Dihydrolipoamide  (mitochondrion)
   Genes: DLAT

72. "3-Methyl-2-Oxobutanoate:[Dihydrolipoyllysine-Residue (2-Methylpropanoyl)Transferase] Lipoyllysine 2-Oxidoreductase (Decarboxylating, Acceptor-2-Methylpropanoylating)" (Liver_r0385), EC 1.2.4.4
   Hydrogen Ion + alpha-Ketoisovaleric acid + Lipoamide → CO2 + S-(2-Methylpropionyl)-dihydrolipoamide-E  (mitochondrion)
   Genes: BCKDHA and BCKDHB and TMEM91

73. "4-Methyl-2-Oxopentanoate:[Dihydrolipoyllysine-Residue (2-Methylpropanoyl)Transferase] Lipoyllysine 2-Oxidoreductase (Decarboxylating, Acceptor-2-Methylpropanoylating)" (Liver_r0386), EC 1.2.4.4
   Hydrogen Ion + Ketoleucine + Lipoamide → CO2 + S-(3-Methylbutanoyl)-dihydrolipoamide-E  (mitochondrion)
   Genes: BCKDHA and BCKDHB and TMEM91

74. "3-Methylbutanoyl Coenzyme A:Enzyme N6- (Dihydrolipoyl)Lysine S- (3-Methylbutanoyl)Transferase Valine, Leucine And Isoleucine Degradation" (Liver_r0656), EC 2.3.1.168
   CoA + S-(3-Methylbutanoyl)-dihydrolipoamide-E → Isovaleryl-CoA + Dihydrolipoamide  (mitochondrion)
   Genes: DBT

75. Ec:1.1.1.42 (Liver_r0425)
   NAD + Isocitric acid ⇌ Hydrogen Ion + NADH + Oxalosuccinic acid  (mitochondrion)
   Genes: (IDH3G and IDH3B and IDH3A) or IDH1 or IDH2

76. 2-Oxoadipate:Lipoamde 2-Oxidoreductase (Decarboxylating And Acceptor-Succinylating) Lysine Degradation (Liver_r0451), EC 1.2.4.2
   Hydrogen Ion + Oxoadipic acid + Lipoamide → CO2 + S-Glutaryldihydrolipoamide  (mitochondrion)
   Genes: OGDH

77. Glutaryl Coenzyme A:Dihydrolipoamide S-Succinyltransferase Lysine Degradation (Liver_r0557), EC 2.3.1.61
   CoA + S-Glutaryldihydrolipoamide → Glutaryl-CoA + Dihydrolipoamide  (mitochondrion)
   Genes: DLST

78. Succinyl Coenzyme A:Glycine C-Succinyl-Transferase (Decarboxylating) (Liver_r0517)
   Hydrogen Ion + 2-Amino-3-Oxoadipate ⇌ CO2 + 5-Aminolevulinic acid  (mitochondrion)
   Genes: ALAS1 or ALAS2

79. "(S)-3-Methyl-2-Oxopentanoate:[Dihydrolipoyllysine-Residue (2-Methylpropanoyl)Transferase] Lipoyllysine 2-Oxidoreductase (Decarboxylating, Acceptor-2-Methylpropanoylating)" (Liver_r0670), EC 1.2.4.4
   Hydrogen Ion + 3-Methyl-2-Oxovaleric Acid + Lipoamide → CO2 + S-(2-Methylbutanoyl)-dihydrolipoamide  (mitochondrion)
   Genes: BCKDHA and BCKDHB and TMEM91

80. "(S)-2-Methylbutanoyl Coenzyme A:Enzyme N6- (Dihydrolipoyl)Lysine S- (2-Methylbutanoyl)Transferase Valine, Leucine And Isoleucine Degradation" (Liver_r0604), EC 2.3.1.168
   CoA + S-(2-Methylbutanoyl)-dihydrolipoamide → 2-Methylbutyryl-CoA + Dihydrolipoamide  (mitochondrion)
   Genes: DBT

81. "3, 4-Dihydroxymandelaldehyde:NAD+ Oxidoreductase Tyrosine Metabolism" (Liver_r0752), EC 1.2.1.5
   H2O + NAD + "3,4-Dihydroxymandelaldehyde" ⇌ 2 Hydrogen Ion + NADH + "3,4-Dihydroxymandelic acid"  (mitochondrion)
   Genes: ALDH3B1 or ALDH3A1 or ALDH3B2 or ALDH1A3

82. 3-Methoxy-4-Hydroxyphenylacetaldehyde:NAD+ Oxidoreductase Tyrosine Metabolism (Liver_r0754), EC 1.2.1.5
   H2O + NAD + Homovanillin ⇌ 2 Hydrogen Ion + NADH + Homovanillic acid  (mitochondrion)
   Genes: ALDH3B1 or ALDH3A1 or ALDH3B2 or ALDH1A3

83. 3-Methoxy-4-Hydroxyphenylglycolaldehyde:NAD+ Oxidoreductase Tyrosine Metabolism (Liver_r0756), EC 1.2.1.5
   H2O + NAD + 3-Methoxy-4-hydroxyphenylglycolaldehyde ⇌ 2 Hydrogen Ion + NADH + Vanillylmandelic acid  (mitochondrion)
   Genes: ALDH3B1 or ALDH3A1 or ALDH3B2 or ALDH1A3

84. Inorganic Triphosphatase (Liver_PPA2), EC 3.6.1.25
   H2O + Triphosphate → Hydrogen Ion + Phosphate + Pyrophosphate  (cytosol)

85. Acetate:Coa Ligase (AMP-Forming) (Liver_r0097), EC 6.2.1.1
   Hydrogen Ion + ATP + Acetic acid → Pyrophosphate + Acetyl adenylate  (cytosol)
   Genes: ACSS2 or ACSS1

86. Acetyl Adenylate:Coa Ligase (AMP-Forming) (Liver_r0068), EC 6.2.1.1
   CoA + Acetyl adenylate → Hydrogen Ion + Acetyl-CoA + AMP  (cytosol)
   Genes: ACSS2 or ACSS1

87. UTP:Sedoheptulose 7-Phosphate 1-Phosphotransferase (Liver_r0409)
   Uridine triphosphate + D-Sedoheptulose 7-phosphate ⇌ Hydrogen Ion + Uridine 5'-diphosphate + "Sedoheptulose 1,7-bisphosphate"  (cytosol)
   Genes: PFKL

88. "Sedoheptulose 1, 7-Bisphosphate D-Glyceraldehyde-3-Phosphate-Lyase Carbon Fixation" (Liver_r0407)
   "Sedoheptulose 1,7-bisphosphate" ⇌ Dihydroxyacetone phosphate + D-Erythrose 4-phosphate  (cytosol)
   Genes: ALDOC or ALDOB or ALDOA

89. Alpha-Aminobutyryl Histidine Hydrolase (Liver_r0466), EC 3.4.13.3
   H2O + Hydrogen Ion + Homocarnosine → gamma-Aminobutyric acid + L-Histidine  (cytosol)

90. L-Histidine:4-Aminobutanoate Ligase (AMP-Forming) (Liver_r0465), EC 6.3.2.11
   ATP + gamma-Aminobutyric acid + L-Histidine → 2 Hydrogen Ion + AMP + Pyrophosphate + Homocarnosine  (cytosol)
   Genes: CARNS1

91. "Steroyl Coenzyme A, Hydrogen-Donor:Oxygen Oxidoreductase Polyunsaturated Fatty Acid Biosynthesis" (Liver_r0510)
   Oxygen + 2 Hydrogen Ion + Palmityl-CoA + 2 Ferrocytochrome B5 → 2 H2O + Palmitoleyl CoA + 2 Ferricytochrome B5  (cytosol)
   Genes: SCD or SCD5

92. NADH:Ferricytochrome-B5 Oxidoreductase (Liver_r0023)
   NADH + 2 Ferricytochrome B5 → Hydrogen Ion + NAD + 2 Ferrocytochrome B5  (cytosol)
   Genes: CYB5R3 or CYB5R1 or CYB5R2

93. "Steroyl Coenzyme A, Hydrogen-Donor:Oxygen Oxidoreductase Polyunsaturated Fatty Acid Biosynthesis" (Liver_r0511)
   Oxygen + 2 Hydrogen Ion + Stearoyl-CoA + 2 Ferrocytochrome B5 → 2 H2O + Oleoyl-CoA + 2 Ferricytochrome B5  (cytosol)
   Genes: SCD or SCD5

94. CTP:D-Tagatose 6-Phosphate 1-Phosphotransferase (Liver_r0610)
   Cytidine triphosphate + D-Tagatose 6-phosphate ⇌ Hydrogen Ion + CDP + "D-Tagatose 1,6-bisphosphate"  (cytosol)
   Genes: PFKL

95. ITP:D-Tagatose 6-Phosphate 1-Phosphotransferase (Liver_r0611)
   Inosine triphosphate + D-Tagatose 6-phosphate ⇌ Hydrogen Ion + IDP + "D-Tagatose 1,6-bisphosphate"  (cytosol)
   Genes: PFKL

96. S- (Hydroxymethyl)Glutathione Dehydrogenase (Liver_r1378)
   NAD + S-(Hydroxymethyl)glutathione ⇌ Hydrogen Ion + NADH + S-Formylglutathione  (cytosol)
   Genes: ADH5

97. Carboxylic Acid Dissociation (Liver_H2CO3D), EC 4.2.1.1
   H2O + CO2 ⇌ Hydrogen Ion + Hydrogen carbonate  (cytosol)
   Genes: CA5A or CA5B

98. Oxalosuccinate:NADP+ Oxidoreductase (Decarboxylating) Ec:1.1.1.42 (Liver_r0082)
   Hydrogen Ion + Oxalosuccinic acid → Oxoglutaric acid + CO2  (cytosol)
   Genes: IDH1

99. Propanoate:Coa Ligase (AMP-Forming) Ec:6.2.1.1 Ec:6.2.1.17 (Liver_r0318)
   Hydrogen Ion + ATP + Propionic acid → Pyrophosphate + Propinol adenylate  (cytosol)
   Genes: ACSS3 or ACSS2 or ACSS1

100. Propinol Adenylate:Coa Ligase (AMP-Forming) Ec:6.2.1.17 Ec:6.2.1.1 (Liver_r0220)
   CoA + Propinol adenylate → Hydrogen Ion + AMP + Propionyl-CoA  (cytosol)
   Genes: ACSS3 or ACSS2 or ACSS1

101. Isocitrate:NADP+ Oxidoreductase (Decarboxylating) Ec:1.1.1.42 (Liver_r0422)
   NADP + Isocitric acid ⇌ Hydrogen Ion + NADPH + Oxalosuccinic acid  (cytosol)
   Genes: IDH1 or IDH2

102. Alcohol Dehydrogenase (Methanol) (Liver_ALCD1), EC 1.1.1.244
   NAD + Methanol ⇌ Hydrogen Ion + NADH + Formaldehyde  (cytosol)
   Genes: ADH1A or ADH7 or ADH6 or (ADH1B and ADH1A) or (ADH1B and ADH1C) or ADH5 or ADH4 or (ADH1C and ADH1A) or ADH1B or ADHFE1 or PTGR3 or ADH1C or PTGR3

103. S- (Hydroxymethyl)Glutathione Synthase (Liver_r1377)
   Glutathione + Formaldehyde ⇌ S-(Hydroxymethyl)glutathione  (cytosol)

104. D-Glyceraldehyde:NAD+ Oxidoreductase Ec:1.2.1.3 (Liver_r0392)
   H2O + NAD + Glyceraldehyde ⇌ 2 Hydrogen Ion + NADH + Glyceric acid  (cytosol)
   Genes: ALDH3A2 or ALDH2 or ALDH1B1 or ALDH9A1 or ALDH7A1

105. ATP:(R)-Glycerate 3-Phosphotransferase Ec:2.7.1.31 (Liver_r0339)
   ATP + Glyceric acid → Hydrogen Ion + ADP + (2R)-2-Hydroxy-3-(phosphonatooxy)propanoate  (cytosol)
   Genes: GLYCTK

106. "Inorganic Diphosphatase, Endoplasmic Reticulum" (Liver_PPAer), EC 3.6.1.1
   H2O + Pyrophosphate → Hydrogen Ion + 2 Phosphate  (endoplasmic reticulum)
   Genes: G6PC1 or G6PC3 or G6PC2

107. Methylsterol Monooxygenase (Liver_r1134)
   2 Oxygen + Hydrogen Ion + NADPH + "4,4-Dimethyl-5a-cholesta-8,24-dien-3-b-ol" → 2 H2O + NADP + "4a-Carboxy-4b-methyl-5a-cholesta-8,24-dien-3b-ol"  (endoplasmic reticulum)

108. Hydroxysteroid (17-Beta) Dehydrogenase 7 (Liver_r1135)
   3 Hydrogen Ion + NADP + 3-Keto-4-methylzymosterol ⇌ NADPH + 4a-Methylzymosterol  (endoplasmic reticulum)
   Genes: HSD17B7

109. Peroxidase (Multiple Substrates) (Liver_PRDX), EC 1.11.1.21, 1.11.1.6, 1.11.1.7
   Hydrogen peroxide + Methanol → 2 H2O + Formaldehyde  (cytosol)
   Genes: EPX or PRDX6

110. Succinyl Coenzyme A:Glycine C-Succinyl-Transferase (Decarboxylating) (Liver_r0196)
   Glycine + Succinyl-CoA ⇌ CoA + 2-Amino-3-Oxoadipate  (mitochondrion)
   Genes: ALAS1 or ALAS2

111. Glycerone Phosphate Phosphohydrolase (Alkaline Optimum) (Liver_r0242), EC 3.1.3.-, 3.1.3.1, 3.1.3.2
   H2O + Dihydroxyacetone phosphate ⇌ Phosphate + Dihydroxyacetone  (extracellular space)
   Genes: ALPL

112. Glycerol:NADP+ Oxidoreductase (Liver_r0246), EC 1.1.1.2, 1.1.1.21, 1.1.1.372, 1.1.1.72
   NADP + Glycerol → Hydrogen Ion + NADPH + Glyceraldehyde  (mitochondrion)
   Genes: AKR1B1 or AKR1A1

113. D-Glyceraldehyde:NAD+ Oxidoreductase (Liver_r0393), EC 1.2.1.3
   H2O + NAD + Glyceraldehyde → 2 Hydrogen Ion + NADH + Glyceric acid  (mitochondrion)
   Genes: ALDH3A2 or ALDH2 or ALDH1B1 or ALDH9A1 or ALDH7A1

114. ATP:(R)-Glycerate 3-Phosphotransferase (Liver_r0340), EC 2.7.1.31
   ATP + Glyceric acid → Hydrogen Ion + ADP + (2R)-2-Hydroxy-3-(phosphonatooxy)propanoate  (mitochondrion)
   Genes: GLYCTK

115. Citrate Hydro-Lyase (Liver_r0317)
   Citric acid ⇌ H2O + cis-Aconitic acid  (mitochondrion)
   Genes: ACO2 or ACO1

116. ATP:Sedoheptulose 7-Phosphate 1-Phosphotransferase (Liver_r0408)
   ATP + D-Sedoheptulose 7-phosphate → Hydrogen Ion + ADP + "Sedoheptulose 1,7-bisphosphate"  (cytosol)
   Genes: PFKL

117. Isocitrate:NADP+ Oxidoreductase (Decarboxylating) (Liver_r0423), EC 1.1.1.42
   NADP + Isocitric acid → Hydrogen Ion + NADPH + Oxalosuccinic acid  (mitochondrion)
   Genes: IDH1 or IDH2

118. Isocitrate:NADP+ Oxidoreductase (Decarboxylating) (Liver_r0424), EC 1.1.1.42
   NADP + Isocitric acid ⇌ Hydrogen Ion + NADPH + Oxalosuccinic acid  (compartment x)
   Genes: IDH1 or IDH2

119. Oxalosuccinate:NADP+ Oxidoreductase (Decarboxylating) (Liver_r0084), EC 1.1.1.42
   Hydrogen Ion + Oxalosuccinic acid → Oxoglutaric acid + CO2  (compartment x)
   Genes: IDH1 or IDH2

120. Isocitrate Hydro-Lyase (Liver_r0426)
   Isocitric acid → H2O + cis-Aconitic acid  (mitochondrion)
   Genes: ACO2 or ACO1

121. Phenylacetaldehyde:NAD+ Oxidoreductase Phenylalanine Metabolism Styrene Degradation (Liver_r0546), EC 1.2.1.39, 1.2.1.5
   H2O + NAD + Phenylacetaldehyde → 2 Hydrogen Ion + NADH + Phenylacetic acid  (mitochondrion)
   Genes: ALDH3B1 or ALDH3A1 or ALDH3B2 or ALDH1A3

122. Aldehyde:NADP+ Oxidoreductase Phenylalanine Metabolism (Liver_r0548), EC 1.2.1.5
   H2O + NADP + Phenylacetaldehyde → 2 Hydrogen Ion + NADPH + Phenylacetic acid  (mitochondrion)
   Genes: ALDH3B1 or ALDH3A1 or ALDH3B2 or ALDH1A3

123. 4-Nitrophenyl Phosphate Phosphohydrolase Gamma-Hexachlorocyclohexane Degradation (Liver_r0587)
   H2O + 4-Nitrophenyl-Phosphate ⇌ 4-Nitrophenol + Phosphate  (extracellular space)
   Genes: ALPL

124. Galactosylglycerol Galactohydrolase (Liver_r0627), EC 3.2.1.22
   H2O + Galactosylglycerol ⇌ D-Galactose + Glycerol  (extracellular space)
   Genes: GLA

125. "(S)-Methylmalonate Semialdehyde:NAD+ Oxidoreductase Valine, Leucine And Isoleucine Degradation" (Liver_r0642), EC 1.2.1.3
   H2O + NAD + 2-Methyl-3-oxopropanoic acid → 2 Hydrogen Ion + NADH + Methylmalonic acid  (cytosol)
   Genes: ALDH3A2 or ALDH2 or ALDH1B1 or ALDH9A1 or ALDH7A1

126. "2-Amino-4-Hydroxy-6- (Erythro-1, 2, 3-Trihydroxypropyl) Dihydropteridine Triphosphate Phosphohydrolase (Alkaline Optimum)" (Liver_r0707), EC 3.1.3.1
   3 H2O + Dihydroneopterin triphosphate ⇌ 2 Hydrogen Ion + 3 Phosphate + "7,8-Dihydroneopterin"  (extracellular space)
   Genes: ALPL

127. Fe (II):Oxygen Oxidoreductase (Liver_r0016), EC 1.16.3.1
   4 Hydrogen Ion + 4 Fe2+ + Oxygen → 2 H2O + 4 Fe3+  (extracellular space)
   Genes: CP or (FTL and FTH1 and CP) or (FTMT)

128. Uroporphyrinogen I Carboxy-Lyase (Liver_r0774)
   4 Hydrogen Ion + Uroporphyrinogen I ⇌ Coproporphyrinogen I + 4 CO2  (extracellular space)
   Genes: UROD

129. Carbonic Acid Hydro-Lyase (Liver_r1418), EC 4.2.1.1
   Hydrogen Ion + Hydrogen carbonate ⇌ H2O + CO2  (extracellular space)
   Genes: CA12 or CA2 or CA9 or CA14 or CA6 or CA1 or CA4 or CA7 or CA8 or CA13

130. (S)-3-Hydroxyhexadecanoyl Coenzyme A Hydro-Lyase (Liver_r0716), EC 4.2.1.17
   H2O + (2E)-Hexadecenoyl-CoA → (S)-3-Hydroxyhexadecanoyl-CoA  (mitochondrion)
   Genes: HADHA and EHHADH and ECHS1

131. "3, 4-Dihydroxymandelaldehyde:NADP+ Oxidoreductase Tyrosine Metabolism" (Liver_r0753), EC 1.2.1.5
   H2O + NADP + "3,4-Dihydroxymandelaldehyde" → 2 Hydrogen Ion + NADPH + "3,4-Dihydroxymandelic acid"  (mitochondrion)
   Genes: ALDH3B1 or ALDH3A1 or ALDH3B2 or ALDH1A3

132. 3-Methoxy-4-Hydroxyphenylacetaldehyde:NADP+ Oxidoreductase Tyrosine Metabolism (Liver_r0755)
   H2O + NADP + Homovanillin → 2 Hydrogen Ion + NADPH + Homovanillic acid  (mitochondrion)
   Genes: ALDH3B1 or ALDH3A1 or ALDH3B2 or ALDH1A3

133. 3-Methoxy-4-Hydroxyphenylglycolaldehyde:NADP+ Oxidoreductase Tyrosine Metabolism (Liver_r0757), EC 1.2.1.5
   H2O + NADP + 3-Methoxy-4-hydroxyphenylglycolaldehyde → 2 Hydrogen Ion + NADPH + Vanillylmandelic acid  (mitochondrion)
   Genes: ALDH3B1 or ALDH3A1 or ALDH3B2 or ALDH1A3

134. 3-Hydroxy-2-Methylpropanoyl Coenzyme A Hydrolase (Liver_r0779)
   H2O + 3-Hydroxyisobutyryl Coenzyme A → Hydrogen Ion + CoA + (S)-3-Hydroxyisobutyric acid  (mitochondrion)
   Genes: HIBCH

135. Spontaneous Reaction (Liver_r0795)
   H2O + Thiosulfate → 2 Hydrogen Ion + Sulfate + Hydrogen sulfide  (cytosol)

136. Citrate Oxaloacetate-Lyase ( (Pro-3S)-Ch2Coo- ->Acetate) (Liver_r1109), EC 4.1.3.6
   Citric acid → Acetic acid + Oxalacetic acid  (mitochondrion)

137. "Amylo-1, 6-Glucosidase, 4-Alpha-Glucanotransferase" (Liver_r1392)
   D-Glucose + "Glycogen, Structure 3 (Glycogenin-7[1,4-Glc])" → H2O + Glycogenin-G7G1  (cytosol)
   Genes: AGL

138. "Amylo-1, 6-Glucosidase, 4-Alpha-Glucanotransferase" (Liver_r1391)
   Glycogenin-G7G1 → "Phosphorylase-Limit Dextrin (Glycogenin-1,6{4[1,4-Glc], 4[1,4-Glc]})"  (cytosol)
   Genes: AGL

139. Acyl-CoA Oxidase (Liver_r1446)
   Butyryl-CoA + Ubiquinone-1 → Crotonoyl-CoA + QH2  (mitochondrion)
   Genes: ACOX3 or ACOX1

140. Carboxypeptidase A (Liver_RE2270E)
   H2O + Kinetensin ⇌ L-Leucine + Kinetensin 1-8  (extracellular space)
   Genes: CPA1 or CPA2 or CPA6 or CPA5

141. Carboxypeptidase A (Liver_RE2273E)
   H2O + Neuromedin N ⇌ L-Leucine + Neuromedin N (1-4)  (extracellular space)
   Genes: CPA1 or CPA2 or CPA6 or CPA5

142. Glycerone Phosphate Phosphohydrolase (Alkaline Optimum) (Liver) (Liver_r0242[bpL])
   H2O + Dihydroxyacetone phosphate ⇌ Phosphate + Dihydroxyacetone  (bpL)
   Genes: ALPL

143. Carbonic Acid Hydro-Lyase (Liver) (Liver_r1418[bpL])
   Hydrogen carbonate + Hydrogen Ion ⇌ H2O + CO2  (bpL)
   Genes: CA12 or CA2 or CA9 or CA14 or CA6 or CA1 or CA4 or CA7 or CA8 or CA13

144. R Group Phosphotase 1 (Gall_R_group_phosphotase_1), EC 3.1.6.8
   ATP + CoA + R Total → AMP + Pyrophosphate + R Total Coenzyme A  (cytosol)

145. R Group Phosphotase 3 (Gall_R_group_phosphotase_3)
   ATP + CoA + R Total 3 Position → AMP + Pyrophosphate + R Total 3 Coenzyme A  (cytosol)

146. "Catalase A, Peroxisomal" (Gall_CATp), EC 1.11.1.21, 1.11.1.6
   2 Hydrogen peroxide → Oxygen + 2 H2O  (compartment x)
   Genes: CAT

147. Decaprenyl Synthase (Gall_DPPS), EC 2.5.1.91
   7 Isopentenyl pyrophosphate + Farnesyl pyrophosphate → 7 Pyrophosphate + All Trans Decaprenyl Diphosphate  (cytosol)

148. Carboxylic Acid Dissociation (Gall_H2CO3Dm), EC 4.2.1.1
   H2O + CO2 → Hydrogen Ion + Hydrogen carbonate  (mitochondrion)
   Genes: CA5A or CA5B

149. Oxalosuccinate:NADP+ Oxidoreductase (Decarboxylating) (Gall_r0083), EC 1.1.1.42
   Hydrogen Ion + Oxalosuccinic acid → Oxoglutaric acid + CO2  (mitochondrion)
   Genes: (IDH3G and IDH3B and IDH3A) or IDH1 or IDH2

150. Ec:1.1.1.42 (Gall_r0425)
   NAD + Isocitric acid ⇌ Hydrogen Ion + NADH + Oxalosuccinic acid  (mitochondrion)
   Genes: (IDH3G and IDH3B and IDH3A) or IDH1 or IDH2

151. Inorganic Triphosphatase (Gall_PPA2), EC 3.6.1.25
   H2O + Triphosphate → Hydrogen Ion + Phosphate + Pyrophosphate  (cytosol)

152. "Steroyl Coenzyme A, Hydrogen-Donor:Oxygen Oxidoreductase Polyunsaturated Fatty Acid Biosynthesis" (Gall_r0511)
   Oxygen + 2 Hydrogen Ion + Stearoyl-CoA + 2 Ferrocytochrome B5 → 2 H2O + Oleoyl-CoA + 2 Ferricytochrome B5  (cytosol)
   Genes: SCD or SCD5

153. NADH:Ferricytochrome-B5 Oxidoreductase (Gall_r0023)
   NADH + 2 Ferricytochrome B5 → Hydrogen Ion + NAD + 2 Ferrocytochrome B5  (cytosol)
   Genes: CYB5R3 or CYB5R1 or CYB5R2

154. Alcohol Dehydrogenase (NADP+) (Gall_RE0383C), EC 1.1.1.2
   NADP + Gulonic acid ⇌ Hydrogen Ion + NADPH + D-Glucuronic acid  (cytosol)
   Genes: AKR1A1

155. NADPH:Quinone Reductase (Gall_RE2526C)
   Hydrogen Ion + NADPH + "5,6-Dihydroxyindole" ⇌ NADP + Leukoaminochrome  (cytosol)

156. Carboxylic Acid Dissociation (Gall_H2CO3D), EC 4.2.1.1
   H2O + CO2 ⇌ Hydrogen Ion + Hydrogen carbonate  (cytosol)
   Genes: CA5A or CA5B

157. Propanoate:Coa Ligase (AMP-Forming) Ec:6.2.1.1 Ec:6.2.1.17 (Gall_r0318)
   Hydrogen Ion + ATP + Propionic acid → Pyrophosphate + Propinol adenylate  (cytosol)
   Genes: ACSS3 or ACSS2 or ACSS1

158. Propinol Adenylate:Coa Ligase (AMP-Forming) Ec:6.2.1.17 Ec:6.2.1.1 (Gall_r0220)
   CoA + Propinol adenylate → Hydrogen Ion + AMP + Propionyl-CoA  (cytosol)
   Genes: ACSS3 or ACSS2 or ACSS1

159. Alcohol Dehydrogenase (Methanol) (Gall_ALCD1), EC 1.1.1.244
   NAD + Methanol ⇌ Hydrogen Ion + NADH + Formaldehyde  (cytosol)
   Genes: ADH1A or ADH7 or ADH6 or (ADH1B and ADH1A) or (ADH1B and ADH1C) or ADH5 or ADH4 or (ADH1C and ADH1A) or ADH1B or ADHFE1 or PTGR3 or ADH1C or PTGR3

160. Fldact (Gall_FldAct)
   Formaldehyde + Tetrahydrofolic acid → H2O + "5,10-Methylene-THF"  (cytosol)

161. D-Glyceraldehyde:NAD+ Oxidoreductase Ec:1.2.1.3 (Gall_r0392)
   H2O + NAD + Glyceraldehyde ⇌ 2 Hydrogen Ion + NADH + Glyceric acid  (cytosol)
   Genes: ALDH3A2 or ALDH2 or ALDH1B1 or ALDH9A1 or ALDH7A1

162. ATP:(R)-Glycerate 3-Phosphotransferase Ec:2.7.1.31 (Gall_r0339)
   ATP + Glyceric acid → Hydrogen Ion + ADP + (2R)-2-Hydroxy-3-(phosphonatooxy)propanoate  (cytosol)
   Genes: GLYCTK

163. CTP:D-Tagatose 6-Phosphate 1-Phosphotransferase (Gall_r0610)
   Cytidine triphosphate + D-Tagatose 6-phosphate ⇌ Hydrogen Ion + CDP + "D-Tagatose 1,6-bisphosphate"  (cytosol)
   Genes: PFKL

164. ITP:D-Tagatose 6-Phosphate 1-Phosphotransferase (Gall_r0611)
   Inosine triphosphate + D-Tagatose 6-phosphate ⇌ Hydrogen Ion + IDP + "D-Tagatose 1,6-bisphosphate"  (cytosol)
   Genes: PFKL

165. "Inorganic Diphosphatase, Endoplasmic Reticulum" (Gall_PPAer), EC 3.6.1.1
   H2O + Pyrophosphate → Hydrogen Ion + 2 Phosphate  (endoplasmic reticulum)
   Genes: G6PC1 or G6PC3 or G6PC2

166. Citrate Hydro-Lyase (Gall_r0317)
   Citric acid ⇌ H2O + cis-Aconitic acid  (mitochondrion)
   Genes: ACO2 or ACO1

167. Isocitrate:NADP+ Oxidoreductase (Decarboxylating) (Gall_r0423), EC 1.1.1.42
   NADP + Isocitric acid → Hydrogen Ion + NADPH + Oxalosuccinic acid  (mitochondrion)
   Genes: IDH1 or IDH2

168. Isocitrate Hydro-Lyase (Gall_r0426)
   Isocitric acid → H2O + cis-Aconitic acid  (mitochondrion)
   Genes: ACO2 or ACO1

169. Galactosylglycerol Galactohydrolase (Gall_r0627), EC 3.2.1.22
   H2O + Galactosylglycerol ⇌ D-Galactose + Glycerol  (extracellular space)
   Genes: GLA

170. 3-Hydroxy-2-Methylpropanoyl Coenzyme A Hydrolase (Gall_r0779)
   H2O + 3-Hydroxyisobutyryl Coenzyme A → Hydrogen Ion + CoA + (S)-3-Hydroxyisobutyric acid  (mitochondrion)
   Genes: HIBCH

171. Spontaneous Reaction (Gall_r0795)
   H2O + Thiosulfate → 2 Hydrogen Ion + Sulfate + Hydrogen sulfide  (cytosol)

172. Carbonic Acid Hydro-Lyase (Gall_r1418), EC 4.2.1.1
   Hydrogen Ion + Hydrogen carbonate ⇌ H2O + CO2  (extracellular space)
   Genes: CA12 or CA2 or CA9 or CA14 or CA6 or CA1 or CA4 or CA7 or CA8 or CA13

173. Carbonic Acid Hydro-Lyase (Gall) (Gall_r1418[bdG])
   Hydrogen carbonate + Hydrogen Ion ⇌ H2O + CO2  (bdG)
   Genes: CA12 or CA2 or CA9 or CA14 or CA6 or CA1 or CA4 or CA7 or CA8 or CA13

174. Fe (II):Oxygen Oxidoreductase (Gall) (Gall_r0016[bpG])
   4 Hydrogen Ion + Oxygen + 4 Fe2+ → 2 H2O + 4 Fe3+  (bpG)
   Genes: CP or (FTL and FTH1 and CP) or (FTMT)

175. Glycerone Phosphate Phosphohydrolase (Alkaline Optimum) (Gall) (Gall_r0242[bpG])
   H2O + Dihydroxyacetone phosphate ⇌ Phosphate + Dihydroxyacetone  (bpG)
   Genes: ALPL

176. R Group Phosphotase 3 (Pancreas_R_group_phosphotase_3)
   ATP + CoA + R Total 3 Position → AMP + Pyrophosphate + R Total 3 Coenzyme A  (cytosol)

177. "Catalase A, Peroxisomal" (Pancreas_CATp), EC 1.11.1.21, 1.11.1.6
   2 Hydrogen peroxide → Oxygen + 2 H2O  (compartment x)
   Genes: CAT

178. Decaprenyl Synthase (Pancreas_DPPS), EC 2.5.1.91
   7 Isopentenyl pyrophosphate + Farnesyl pyrophosphate → 7 Pyrophosphate + All Trans Decaprenyl Diphosphate  (cytosol)

179. Carboxylic Acid Dissociation (Pancreas_H2CO3Dm), EC 4.2.1.1
   H2O + CO2 → Hydrogen Ion + Hydrogen carbonate  (mitochondrion)
   Genes: CA5A or CA5B

180. Propanoate:Coa Ligase (AMP-Forming) (Pancreas_r0319)
   Hydrogen Ion + ATP + Propionic acid → Pyrophosphate + Propinol adenylate  (mitochondrion)
   Genes: ACSS3 or ACSS2 or ACSS1

181. Propinol Adenylate:Coa Ligase (AMP-Forming) (Pancreas_r0221), EC 6.2.1.17
   CoA + Propinol adenylate → Hydrogen Ion + Propionyl-CoA + AMP  (mitochondrion)
   Genes: ACSS3 or ACSS2 or ACSS1

182. Ec:1.1.1.42 (Pancreas_r0425)
   NAD + Isocitric acid ⇌ Hydrogen Ion + NADH + Oxalosuccinic acid  (mitochondrion)
   Genes: (IDH3G and IDH3B and IDH3A) or IDH1 or IDH2

183. Inorganic Triphosphatase (Pancreas_PPA2), EC 3.6.1.25
   H2O + Triphosphate → Hydrogen Ion + Phosphate + Pyrophosphate  (cytosol)

184. "Steroyl Coenzyme A, Hydrogen-Donor:Oxygen Oxidoreductase Polyunsaturated Fatty Acid Biosynthesis" (Pancreas_r0511)
   Oxygen + 2 Hydrogen Ion + Stearoyl-CoA + 2 Ferrocytochrome B5 → 2 H2O + Oleoyl-CoA + 2 Ferricytochrome B5  (cytosol)
   Genes: SCD or SCD5

185. NADH:Ferricytochrome-B5 Oxidoreductase (Pancreas_r0023)
   NADH + 2 Ferricytochrome B5 → Hydrogen Ion + NAD + 2 Ferrocytochrome B5  (cytosol)
   Genes: CYB5R3 or CYB5R1 or CYB5R2

186. Alcohol Dehydrogenase (NADP+) (Pancreas_RE0383C), EC 1.1.1.2
   NADP + Gulonic acid ⇌ Hydrogen Ion + NADPH + D-Glucuronic acid  (cytosol)
   Genes: AKR1A1

187. Oxaloacetate Decarboxylase (Pancreas_OAADC), EC 1.1.1.38, 1.1.1.40, 4.1.1.-, 4.1.1.3
   Hydrogen Ion + Oxalacetic acid → Pyruvic acid + CO2  (cytosol)

188. D-Glyceraldehyde:NAD+ Oxidoreductase Ec:1.2.1.3 (Pancreas_r0392)
   H2O + NAD + Glyceraldehyde ⇌ 2 Hydrogen Ion + NADH + Glyceric acid  (cytosol)
   Genes: ALDH3A2 or ALDH2 or ALDH1B1 or ALDH9A1 or ALDH7A1